Nitrogen metabolism in Bacteroides massiliensis (metagenomic species pangenome msp_0040)
Subsystem of Gut microbiome atlas model msp_0040, a genome-scale metabolic model of Bacteroides massiliensis (metagenomic species pangenome msp_0040). It holds 4 reactions.
The model file names no subsystems; reactions are grouped by the subsystem or pathway that their identifiers have in BiGG, VMH, KEGG or MetaCyc, so a group may be only a fragment of its pathway.

1. Carbonic acid hydro-lyase (rxn00102), EC 4.2.1.1
   H+ + H2CO3 <-> H2O + CO2  (cytosol)

2. Ammonia:(acceptor) oxidoreductase (rxn00109), EC 1.7.1.10, 1.7.99.1
   NADH + 2 H+ + Hydroxylamine -> H2O + NAD + NH3  (cytosol)

3. ATP:carbamate phosphotransferase (rxn01016), EC 2.7.2.2
   ADP + Carbamoylphosphate -> ATP + H+ + Carbamate  (cytosol)

4. reduced ferredoxin:dinitrogen oxidoreductase (ATP-hydrolysing) (rxn06874), EC 1.18.6.1
   16 H2O + 16 ATP + N2 + 8 Reducedferredoxin <-> 16 ADP + 16 Phosphate + 2 NH3 + 6 H+ + 8 Oxidizedferredoxin + H2  (cytosol)